Riboflavin metabolism in Mycobacterium kansasii
Subsystem of 1768.0 (lanl/friendlyNets), a genome-scale metabolic model of Mycobacterium kansasii. It holds 9 reactions and 5 genes.
The model file names no subsystems; reactions are grouped by the subsystem or pathway that their identifiers have in BiGG, VMH, KEGG or MetaCyc, so a group may be only a fragment of its pathway.

reaction | equation | compartment | EC | gene rule | PMID
rxn05040_c0: D-ribulose 5-phosphate formate-lyase (L-3,4-dihydroxybutan-2-one 4-phosphate-forming) | D-Ribulose5-phosphate → Formate + 3-4-dihydroxy-2-butanone4-phosphate + H+ | cytosol | 4.1.99.12 | WP_023373172.1 | -
rxn03080_c0: 5-amino-6-(D-ribitylamino)uracil butanedionetransferase | 4--1-D-Ribitylamino-5-aminouracil + 3-4-dihydroxy-2-butanone4-phosphate → 6-7-Dimethyl-8--1-D-ribityllumazine + 2 H2O + Phosphate + H+ | cytosol | 2.5.1.78 | WP_023373174.1 | -
rxn00048_c0: 6,7-Dimethyl-8-(1-D-ribityl)lumazine:6,7-dimethyl-8-(1-D-ribityl)lumazine 2,3-butanediyltransferase | H+ + 2 6-7-Dimethyl-8--1-D-ribityllumazine → Riboflavin + 4--1-D-Ribitylamino-5-aminouracil | cytosol | 2.5.1.9 | WP_023373170.1 | -
rxn00392_c0: ATP:riboflavin 5'-phosphotransferase | Riboflavin + ATP → ADP + FMN + H+ | cytosol | 2.7.1.26 | WP_023372448.1 | -
rxn00122_c0: ATP:FMN adenylyltransferase | ATP + FMN → PPi + FAD | cytosol | 2.7.7.2 | WP_023372448.1 | -
rxn00300_c0: GTP 7,8-8,9-dihydrolase (diphosphate-forming) | 3 H2O + GTP → 2,5-Diamino-6-(5'-phosphoribosylamino)-4-pyrimidineone + PPi + Formate + 3 H+ | cytosol | 3.5.4.25 | WP_023373172.1 | -
rxn02475_c0: 2,5-Diamino-6-hydroxy-4-(5-phosphoribosylamino)-pyrimidine 2-aminohydrolase | H2O + H+ + 2,5-Diamino-6-(5'-phosphoribosylamino)-4-pyrimidineone → 5-Amino-6--5-phosphoribosylaminouracil + NH3 | cytosol | 3.5.4.26 | WP_036392191.1 | -
rxn02474_c0: 5-amino-6-(5-phosphoribitylamino)uracil:NADP+ 1'-oxidoreductase | 5-Amino-6--5-phosphoribitylaminouracil + NADP ⇌ NADPH + H+ + 5-Amino-6--5-phosphoribosylaminouracil | cytosol | 1.1.1.193 | WP_036392191.1 | -
rxn10506_c0: 2,5-diamino-6-ribitylamino-4(3H)-pyrimidinone 5'-phosphate deaminase | 2,5-diamino-6-ribitylamino-4(3H)-pyrimidinone 5'-phosphate + H2O + H+ → NH3 + 5-Amino-6--5-phosphoribitylaminouracil | cytosol | 3.5.4.- | WP_036392191.1 | -

Genes: WP_023373172.1, WP_023372448.1, WP_023373174.1, WP_023373170.1, WP_036392191.1